One subsystem of lane122s000607_bin.2.p (franciscozorrilla/soil_auxo), a genome-scale metabolic model of an organism or community that the file does not name: 9 reactions and 11 genes.
The model file names no subsystems; reactions are grouped by the subsystem or pathway that their identifiers have in BiGG, VMH, KEGG or MetaCyc, so a group may be only a fragment of its pathway.

reaction | equation | compartment | EC | gene rule | PMID
5 formethyltetrahydrofolate cyclo ligase | 5-Formyltetrahydrofolate + ATP => ADP + 5,10-Methenyltetrahydrofolate + Phosphate | cytosol | 6.3.3.2 | NODE_172_length_2717_cov_1_609091_1 | -
Methenyltetrahydrofolate cyclohydrolase | H2O + 5,10-Methenyltetrahydrofolate <=> 10-Formyltetrahydrofolate + H+ | cytosol | 1.5.1.15, 3.5.4.9 | NODE_620_length_692_cov_0_569106_1 | -
Methylenetetrahydrofolate dehydrogenase (NADP) | 5,10-Methylenetetrahydrofolate + NADP+ <=> 5,10-Methenyltetrahydrofolate + NADPH | cytosol | 1.5.1.5 | NODE_620_length_692_cov_0_569106_1 | -
Formate-tetrahydrofolate ligase | ATP + Formate + 5,6,7,8-Tetrahydrofolate => 10-Formyltetrahydrofolate + ADP + Phosphate | cytosol | 6.3.4.3 | NODE_620_length_692_cov_0_569106_1 | -
Glycolaldehyde dehydrogenase | Glycolaldehyde + H2O + NAD+ => Glycolate + 2 H+ + NADH | cytosol | 1.2.1.21 | NODE_197_length_2526_cov_0_779094_1 or NODE_611_length_765_cov_1_149709_1 | -
Glycine Cleavage System | Glycine + NAD+ + 5,6,7,8-Tetrahydrofolate => CO2 + 5,10-Methylenetetrahydrofolate + NADH + Ammonium | cytosol | 1.4.4.2, 1.8.1.4, 2.1.2.10 | NODE_421_length_1795_cov_1_254948_3 or (NODE_183_length_2651_cov_1_388500_3 and NODE_421_length_1795_cov_1_254948_3 and NODE_46_length_4039_cov_1_956840_3) | -
5 10 methylenetetrahydrofolatereductase  NADPH | 2 H+ + 5,10-Methylenetetrahydrofolate + NADPH => 5-Methyltetrahydrofolate + NADP+ | cytosol | 1.5.1.20 | NODE_129_length_2981_cov_0_781336_2 or NODE_701_length_516_cov_1_271071_1 | -
2-amino-4-hydroxy-6-hydroxymethyldihydropteridine diphosphokinase | 2 Amino 4 hydroxy 6 hydroxymethyl 7 8 dihydropteridine + ATP => 2 Amino 4 hydroxy 6 hydroxymethyl 7 8 dihydropteridine diphosphate + AMP + H+ | cytosol | - | - | -
Dihydropteroate synthase | 2 Amino 4 hydroxy 6 hydroxymethyl 7 8 dihydropteridine diphosphate + 4-Aminobenzoate => Dihydropteroate + Diphosphate | cytosol | 2.5.1.15 | NODE_328_length_2026_cov_1_114931_1 or NODE_429_length_1776_cov_1_825191_2 | -

Subsystem: Folate Metabolism